A KEGG organism pathway
Organism: Streptomyces sp. ICC1 (Prokaryotes > Bacteria > Actinomycetota > Streptomyces)
Projected from a reference pathway through KEGG orthologs, so not all of it need apply to this organism.
Only part of this genome's gene assignments is listed here.

## Reactions
2-Polyprenyl-6-hydroxyphenol => 2-Polyprenyl-6-methoxyphenol. 2-Polyprenyl-6-hydroxyphenol + S-Adenosyl-L-methionine <=> 2-Polyprenyl-6-methoxyphenol + S-Adenosyl-L-homocysteine (R08769, EC 2.1.1.222). Catalysed by 2-polyprenyl-6-hydroxyphenyl methylase / 3-demethylubiquinone-9 3-methyltransferase: ubiG (DRB96_19705).
3-Demethylubiquinol => Ubiquinol. S-Adenosyl-L-methionine + 3-Demethylubiquinol <=> S-Adenosyl-L-homocysteine + Ubiquinol (R12657, EC 2.1.1.64). Catalysed by 2-polyprenyl-6-hydroxyphenyl methylase / 3-demethylubiquinone-9 3-methyltransferase: ubiG.
Dehypoxanthine futalosine => Cyclic dehypoxanthine futalosine. Dehypoxanthine futalosine + S-Adenosyl-L-methionine <=> Cyclic dehypoxanthine futalosine + 5'-Deoxyadenosine + L-Methionine (R08588, EC 1.21.98.1). Catalysed by cyclic dehypoxanthinyl futalosine synthase: mqnC (DRB96_41505).

The pathway described above: Ubiquinone and other terpenoid-quinone biosynthesis - Streptomyces sp. ICC1
KEGG pathway stii00130
Class: Metabolism > Metabolism of cofactors and vitamins

Ubiquinone (UQ), also called coenzyme Q, and plastoquinone (PQ) are electron carriers in oxidative phosphorylation and photosynthesis, respectively. The quinoid nucleus of ubiquinone is derived from the shikimate pathway; 4-hydroxybenzoate is directly formed from chorismate in bacteria, while it can be formed from either chorismate or tyrosine in yeast. The following biosynthesis of terpenoid moiety involves reactions of prenylation, decarboxylation, and three hydroxylations alternating with three methylations. The order of these reactions are somewhat different between bacteria and yeast. Phylloquinone (vitamin K1), menaquinone (vitamin K2), and tocopherol (vitamin E) are fat-soluble vitamins. Phylloquinone is a compound present in all photosynthetic plants serving as a cofactor for photosystem I-mediated electron transport. Menaquinone is an obligatory component of the electron-transfer pathway in bacteria.
